Starch and sucrose metabolism in Afipia birgiae 34632
Subsystem of AGORA 1.03 Afipia birgiae 34632, a genome-scale metabolic model of Afipia birgiae 34632. It holds 6 reactions and 6 genes.

- 3-Phospho-D-glyceroyl phosphate + D-Glucose 1-phosphate <=> 3-Phospho-D-glycerate + Alpha-D-Glucose 1,6-bisphosphate in the cytosol. 3 phospho D glyceroyl phosphate alpha D glucose 1 phosphate 6 phosphotransferase, encoded by g.25402.CDS.766.
- CTP + D-Glucose 1-phosphate + H+ <=> CDPglucose + Diphosphate in the cytosol. Glucose-1-phosphate cytidylyltransferase (EC 2.7.7.33), encoded by g.25402.CDS.1531.
- D-Glucose 6-phosphate + UDPglucose => H+ + alpha,alpha-Trehalose 6-phosphate + UDP in the cytosol. alpha,alpha-trehalose-phosphate synthase (UDP-forming) (EC 2.4.1.15), encoded by g.25402.CDS.4561.
- H2O + alpha,alpha-Trehalose 6-phosphate => phosphate + Trehalose in the cytosol. trehalose-phosphatase (EC 3.1.3.12), encoded by g.25402.CDS.4400.
- Trehalose <=> Maltose in the cytosol. maltose trehalose isomerase (EC 5.4.99.16), encoded by g.25402.CDS.2928.
- H2O + Maltose => 2 D-glucose in the cytosol. Alpha-Glucosidase (EC 3.2.1.20), encoded by g.25402.CDS.2617.